# Cell cycle - Caulobacter - Brucella suis VBI22
KEGG pathway bsv04112
Organism: Brucella suis VBI22 (Prokaryotes > Bacteria > Alphaproteobacteria > Brucella)
The steps and any description are KEGG's general ones. This genome's genes are matched to them by orthology.
Class: Cellular Processes > Cell growth and death

Cell cycle progression of Caulobacter crescentus is implemented by an elaborate transcriptional regulatory network. During the life cycle, Caulobacter divides asymmetrically producing two distinct cell types with specialized development programs. The sessile stalked cell immediately initiates a new round of division cycle, whereas the motile swarmer cell remains in the G1 phase for a defined interval before differentiating into the stalked cell and entering into the S phase. The division process is centered around three master regulator proteins, DnaA, GcrA, and CtrA. DnaA and GcrA together drive the synthesis of proteins needed to complete DNA replication. CtrA controls the transcription of a diverse group of genes, which are required for essential morphological, metabolic, and cell cycle events.

## Interactions and regulation (reference wiring, genes placed by orthology)
  BSVBI22_A0612 [pleC] activates pleD by phosphorylation.
  BSVBI22_A0612 [pleC] inhibits divK by dephosphorylation.
  BSVBI22_A0612 [pleC] binds BSVBI22_A0573 [divJ].
  divK inhibits BSVBI22_A1035 [cckA].
  BSVBI22_A1035 [cckA] activates BSVBI22_A1592 [chpT] by phosphorylation.
  BSVBI22_A1592 [chpT] activates ctrA by phosphorylation.
  BSVBI22_A1592 [chpT] inhibits BSVBI22_B0043 [cpdR] by phosphorylation.
  ctrA induces expression of divK, BSVBI22_A1421 [ftsQ], ftsZ, ftsA, ftsW, murG, babI and pleD.
  BSVBI22_A0573 [divJ] activates divK and pleD by phosphorylation.
  dnaA induces expression of dnaB.
  lon inhibits babI.
  The complex of clpP + clpX inhibits ctrA.
  The complex of clpP + clpX inhibits BSVBI22_B0043 [cpdR].

## Genes
  lon (BSVBI22_A1102): ATP-dependent protease La [K01338; EC 3.4.21.53]
  clpP (BSVBI22_A1105): ATP-dependent Clp protease proteolytic subunit [K01358; EC 3.4.21.92]
  dnaA (BSVBI22_A0001): chromosomal replication initiation protein [K02313]
  dnaB (BSVBI22_A0451): replicative DNA helicase [K02314; EC 5.6.2.3]
  pleD (BSVBI22_B0604): response regulator PleD [K02488; EC 2.7.7.65]
  murG (BSVBI22_A1425): undecaprenyldiphospho-muramoylpentapeptide beta-N-acetylglucosaminyltransferase [K02563; EC 2.4.1.227]
  ftsZ (BSVBI22_A1419): cell division protein FtsZ [K03531]
  clpX (BSVBI22_A1104): ATP-dependent protease ATP-binding subunit ClpX [K03544]
  ftsW (BSVBI22_A1426): cell division protein FtsW [K03588; EC 2.4.99.28]
  BSVBI22_A1421: cell division protein FtsQ, putative [K03589]
  ftsA (BSVBI22_A1420): cell division protein FtsA [K03590]
  BSVBI22_A0612: sensory box histidine kinase [K07716; EC 2.7.13.3]
  BSVBI22_A0573: sensor histidine kinase [K11357; EC 2.7.13.3]
  divK (BSVBI22_B0606): polar differentiation response regulator [K11443]
  BSVBI22_A1152: membrane-associated zinc metalloprotease, putative [K11749; EC 3.4.24.-]
  babI (BSVBI22_A0492): modification methylase BabI [K13581; EC 2.1.1.72]
  ctrA (BSVBI22_A1593): cell cycle transcriptional regulator CtrA [K13584]
  BSVBI22_A1035: sensory box histidine kinase/response regulator [K13587; EC 2.7.13.3]
  BSVBI22_A1592: hypothetical protein [K13588]
  BSVBI22_B0043: response regulator [K13589]
